A KEGG organism pathway
Organism: Mesomycoplasma hyorhinis HUB-1 (Prokaryotes > Bacteria > Mycoplasmatota > Mesomycoplasma)
Derived from the reference map by orthology, which does not show that the pathway is active here.

Reactions:
- D-Fructose 6-phosphate <=> D-Mannose 6-phosphate. D-Mannose 6-phosphate <=> D-Fructose 6-phosphate (R00772, EC 5.3.1.8). Catalysed by mannose-6-phosphate isomerase: MHR_0510.
- alpha-D-Glucose => alpha-D-Glucose 6-phosphate. ATP + alpha-D-Glucose <=> ADP + alpha-D-Glucose 6-phosphate (R01786, EC 2.7.1.2). Catalysed by glucokinase: glcK (MHR_0166).
- alpha-D-Glucose 6-phosphate <=> D-Fructose 6-phosphate (R13199, EC 5.3.1.9). Catalysed by glucose-6-phosphate isomerase: pgi (MHR_0591), pgi (MHR_0592).

This pathway is Biosynthesis of nucleotide sugars - Mesomycoplasma hyorhinis HUB-1.
KEGG pathway mhr01250
Class: Pathway map
